One subsystem of AGORA2 Escherichia coli DEC14D, a genome-scale metabolic model of Escherichia coli DEC14D, version 2.01: 13 reactions and 22 genes.

reaction | equation | compartment | EC | gene rule | PMID
D-Glutamate hydro-lyase (cyclizing) | D-Glutamate ⇌ 5-Oxo-D-proline + H2O | cytosol | - | BE27_RS09845 | -
glutamate racemase | D-Glutamate ⇌ L-glutamate | cytosol | 5.1.1.3 | 868204.3.4610.peg | -
4-aminobutyrate transaminase | 4-Aminobutanoate + 2-Oxoglutarate ⇌ L-glutamate + Succinic semialdehyde | cytosol | 2.6.1.19 | BE27_RS16415 or BE27_RS09600 | -
L-Alanine Transaminase | 2-Oxoglutarate + L-alanine ⇌ L-glutamate + Pyruvate | cytosol | 2.6.1.2 | 868204.3.2709.peg | -
ATP:L-glutamate 1-phosphotransferase | ATP + L-glutamate + H+ ⇌ ADP + L-Glutamyl 1-phosphate | cytosol | - | BE27_RS08320 or WP_000111269.1 | -
Glutamine Synthetase | ATP + L-glutamate + Ammonium → ADP + L-glutamine + H+ + phosphate | cytosol | 6.3.1.2 | 868204.3.4449_18.peg | -
glutaminase | L-glutamine + H2O → L-glutamate + Ammonium | cytosol | 1.4.1.13, 1.4.7.1, 3.5.1.2, 3.5.1.38, 4.3.3.6, 6.3.4.2, 6.3.5.2, 6.3.5.4, 6.3.5.5 | 868204.3.1817.peg or 868204.3.533.peg or 868204.3.534.peg | -
Glutamate Decarboxylase | L-glutamate + H+ → 4-Aminobutanoate + CO2 | cytosol | 4.1.1.15 | (BE27_RS15665 or BE27_RS05275) or (WP_000978647.1 or WP_001295380.1) | -
glutamate dehydrogenase (NADP) | L-glutamate + H2O + NADP+ ⇌ 2-Oxoglutarate + H+ + NADPH + Ammonium | cytosol | 1.4.1.4 | 868204.3.2078_8.peg | -
L-Glutamate:NADP+ oxidoreductase (transaminating) | 2 L-glutamate + NADP+ ⇌ 2-Oxoglutarate + L-glutamine + H+ + NADPH | cytosol | 1.4.1.13 | (BE27_RS09790 or BE27_RS06715) and BE27_RS06720 | -
glutamate synthase (NADH2) | 2-Oxoglutarate + L-glutamine + H+ + NADH → 2 L-glutamate + NAD+ | cytosol | 1.4.1.13 | 868204.3.3745_1.peg or 868204.3.3746_2.peg | -
1-pyrroline-5-carboxylate dehydrogenase | 1-Pyrroline-5-carboxylate + 2 H2O + NAD+ → L-glutamate + H+ + NADH | cytosol | 1.5.1.12 | BE27_RS17925 | -
1-pyrroline-5-carboxylate dehydrogenase | L-Glutamate 5-semialdehyde + H2O + NAD+ → L-glutamate + 2 H+ + NADH | cytosol | 1.5.1.12 | BE27_RS17925 | -

Subsystem: Glutamate metabolism